Reactions with no subsystem in an organism or community that the file does not name (part 3 of 113)
Subsystem of modelKMX_BGL (edkerk/pcSecYeastSpecies), a genome-scale metabolic model of an organism or community that the file does not name. It holds 17128 reactions and 738 genes.

- H2O + NADP(+) + aldophosphamide -> H+ + NADPH + carboxyphosphamide in the mitochondrion. carboxyphosphamide:NADP+ oxidoreductase, encoded by KLMA_10742.
- H+ + NADPH + carboxyphosphamide -> H2O + NADP(+) + aldophosphamide in the mitochondrion. carboxyphosphamide:NADP+ oxidoreductase, encoded by KLMA_10742.
- H2O + NADP(+) + aldophosphamide -> H+ + NADPH + carboxyphosphamide in the mitochondrion. carboxyphosphamide:NADP+ oxidoreductase, encoded by KLMA_20672.
- H+ + NADPH + carboxyphosphamide -> H2O + NADP(+) + aldophosphamide in the mitochondrion. carboxyphosphamide:NADP+ oxidoreductase, encoded by KLMA_20672.
- NADP(+) + S-(hydroxymethyl)glutathione -> NADPH + S-formylglutathione in the mitochondrion. S-(hydroxymethyl)glutathione:NADP+ oxidoreductase, encoded by KLMA_50315.
- NADH + S-formylglutathione -> NAD + S-(hydroxymethyl)glutathione in the mitochondrion. S-(hydroxymethyl)glutathione dehydrogenase, encoded by KLMA_50315.
- NAD + S-(hydroxymethyl)glutathione -> NADH + S-formylglutathione in the mitochondrion. S-(hydroxymethyl)glutathione dehydrogenase, encoded by KLMA_50315.
- NADH + S-formylglutathione -> NAD + S-(hydroxymethyl)glutathione in the mitochondrion. S-(hydroxymethyl)glutathione dehydrogenase, encoded by KLMA_40624.
- NAD + S-(hydroxymethyl)glutathione -> NADH + S-formylglutathione in the mitochondrion. S-(hydroxymethyl)glutathione dehydrogenase, encoded by KLMA_40624.
- NADP(+) + S-(hydroxymethyl)glutathione -> NADPH + S-formylglutathione in the mitochondrion. S-(hydroxymethyl)glutathione:NADP+ oxidoreductase, encoded by KLMA_40624.
- H+ + NADH + phenylacetaldehyde -> NAD + 2-phenylethanol in the mitochondrion. aldehyde dehydrogenase (2-phenylethanol, NAD), encoded by KLMA_40102.
- H+ + NADH + phenylacetaldehyde -> NAD + 2-phenylethanol in the mitochondrion. aldehyde dehydrogenase (2-phenylethanol, NAD), encoded by KLMA_40220.
- H+ + NADH + phenylacetaldehyde -> NAD + 2-phenylethanol in the mitochondrion. aldehyde dehydrogenase (2-phenylethanol, NAD), encoded by KLMA_80306.
- H+ + NADH + phenylacetaldehyde -> NAD + 2-phenylethanol in the mitochondrion. aldehyde dehydrogenase (2-phenylethanol, NAD), encoded by KLMA_20158.
- H+ + NADH + 4-hydroxyphenylacetaldehyde -> NAD + 4-hydroxyphenylethanol in the mitochondrion. 4-Hydroxyphenylethanol:NAD+ oxidoreductase, encoded by KLMA_40148.
- NAD + 4-hydroxyphenylethanol -> H+ + NADH + 4-hydroxyphenylacetaldehyde in the mitochondrion. 4-Hydroxyphenylethanol:NAD+ oxidoreductase, encoded by KLMA_40148.
- 3-hydroxyoctadecanoyl-CoA -> H2O + trans-octadec-2-enoyl-CoA in the mitochondrion. 3-hydroxyoctadecanoyl-CoA[m]=>H2O[m]+trans-octadec-2-enoyl-CoA[m], encoded by KLMA_30158.
- H+ + malonyl-CoA + palmitoyl-CoA -> CO2 + CoA + 3-oxooctadecanoyl-CoA in the mitochondrion. malonyl-CoA[m]+palmitoyl-CoA[m]=>3-oxooctadecanoyl-CoA[m]+carbon dioxide[m]+coenzyme A[m], encoded by KLMA_30357.
- H+ + malonyl-CoA + palmitoyl-CoA -> CO2 + CoA + 3-oxooctadecanoyl-CoA in the mitochondrion. malonyl-CoA[m]+palmitoyl-CoA[m]=>3-oxooctadecanoyl-CoA[m]+carbon dioxide[m]+coenzyme A[m], encoded by KLMA_50271.
- ACP1 + protein N6-(octanoyl)lysine -> octanoyl-ACP + apoprotein in the mitochondrion. octanoyl-[acp]:protein N6-octanoyltransferase, encoded by KLMA_50581.
- octanoyl-ACP + apoprotein -> ACP1 + protein N6-(octanoyl)lysine in the mitochondrion. octanoyl-[acp]:protein N6-octanoyltransferase, encoded by KLMA_50581.
- ACP1 + protein N6-(lipoyl)lysine -> apoprotein + lipoyl-[acp] in the mitochondrion. lipoyl-[acp]:protein N6-lipoyltransferase, encoded by KLMA_50581.
- apoprotein + lipoyl-[acp] -> ACP1 + protein N6-(lipoyl)lysine in the mitochondrion. lipoyl-[acp]:protein N6-lipoyltransferase, encoded by KLMA_50581.
- acetyl-CoA + acyl-CoA -> CoA + 3-oxoacyl-CoA in the mitochondrion. acetyl-CoA[m]+acyl-CoA[m]<=>3-oxoacyl-CoA[m]+coenzyme A[m], encoded by KLMA_20220.
- CoA + 3-oxoacyl-CoA -> acetyl-CoA + acyl-CoA in the mitochondrion. acetyl-CoA[m]+acyl-CoA[m]<=>3-oxoacyl-CoA[m]+coenzyme A[m], encoded by KLMA_20220.
- acetyl-CoA + myristoyl-CoA -> CoA + 3-oxopalmitoyl-CoA in the mitochondrion. myristoyl-CoA:acetylCoA C-myristoyltransferase, encoded by KLMA_20220.
- CoA + 3-oxopalmitoyl-CoA -> acetyl-CoA + myristoyl-CoA in the mitochondrion. myristoyl-CoA:acetylCoA C-myristoyltransferase, encoded by KLMA_20220.
- acetyl-CoA + (R)-carnitine -> CoA + O-acetylcarnitine in the mitochondrion. Acetyl-CoA:carnitine O-acetyltransferase, encoded by KLMA_30654.
- acetyl-CoA + (R)-carnitine -> CoA + O-acetylcarnitine in the mitochondrion. Acetyl-CoA:carnitine O-acetyltransferase, encoded by KLMA_10186.
- acetyl-CoA + (R)-carnitine -> CoA + O-acetylcarnitine in the mitochondrion. Acetyl-CoA:carnitine O-acetyltransferase, encoded by KLMA_60439.
- H+ + NADH + 3-oxopalmitoyl-CoA -> NAD + (S)-3-hydroxypalmitoyl-CoA in the mitochondrion. (S)-3-Hydroxyhexadecanoyl-CoA:NAD+ oxidoreductase, encoded by KLMA_70426.
- NAD + (S)-3-hydroxypalmitoyl-CoA -> H+ + NADH + 3-oxopalmitoyl-CoA in the mitochondrion. (S)-3-Hydroxyhexadecanoyl-CoA:NAD+ oxidoreductase, encoded by KLMA_70426.
- H+ + NADH + 3-oxopalmitoyl-CoA -> NAD + (S)-3-hydroxypalmitoyl-CoA in the mitochondrion. (S)-3-Hydroxyhexadecanoyl-CoA:NAD+ oxidoreductase, encoded by KLMA_30357.
- NAD + (S)-3-hydroxypalmitoyl-CoA -> H+ + NADH + 3-oxopalmitoyl-CoA in the mitochondrion. (S)-3-Hydroxyhexadecanoyl-CoA:NAD+ oxidoreductase, encoded by KLMA_30357.
- (S)-3-hydroxypalmitoyl-CoA -> H2O + hexadec-2-enoyl-CoA in the mitochondrion. (S)-3-Hydroxyhexadecanoyl-CoA hydro-lyase, encoded by KLMA_70426.
- H2O + hexadec-2-enoyl-CoA -> (S)-3-hydroxypalmitoyl-CoA in the mitochondrion. (S)-3-Hydroxyhexadecanoyl-CoA hydro-lyase, encoded by KLMA_70426.
- NAD + (S)-malate -> CO2 + pyruvate + NADH in the mitochondrion. (S)-malate:NAD+ oxidoreductase (decarboxylating), encoded by KLMA_60335.
- H+ + oxaloacetate -> CO2 + pyruvate in the mitochondrion. oxaloacetate carboxy-lyase (pyruvate-forming), encoded by KLMA_60335.
- S-adenosyl-L-methionine + 2-polyprenyl-3-methyl-5-hydroxy-6-methoxy-1,4-benzoquinone -> ubiquinone-6 + S-adenosyl-L-homocysteine in the mitochondrion. 2-polyprenyl-3-methyl-5-hydroxy-6-methoxy-1,4-benzoquinone[m]+S-adenosyl-L-methionine[m] => S-adenosyl-L-homocysteine[m]+ubiquinone-6[m], encoded by KLMA_10163.
- S-adenosyl-L-methionine + 3-polyprenyl-4,5-dihydroxybenzoate -> H+ + S-adenosyl-L-homocysteine + 3-polyprenyl-4-hydroxy-5-methoxybenzoate in the mitochondrion. 3-polyprenyl-4,5-dihydroxybenzoate[m]+S-adenosyl-L-methionine[m] => 3-polyprenyl-4-hydroxy-5-methoxybenzoate[m]+S-adenosyl-L-homocysteine[m], encoded by KLMA_10163.
- NAD + precorrin-2 -> H+ + NADH + sirohydrochlorin in the mitochondrion. S-Adenosyl-L-methionine:uroporphyrin-III C-methyltransferase, encoded by KLMA_10243.
- iron + sirohydrochlorin -> 2 H+ + siroheme in the mitochondrion. S-Adenosyl-L-methionine:uroporphyrin-III C-methyltransferase, encoded by KLMA_10243.
- 2 H+ + siroheme -> iron + sirohydrochlorin in the mitochondrion. S-Adenosyl-L-methionine:uroporphyrin-III C-methyltransferase, encoded by KLMA_10243.
- iron + protoporphyrin -> 2 H+ + ferroheme b in the mitochondrion. protoheme ferro-lyase (protoporphyrin-forming), encoded by KLMA_40178.
- apocytochrome c + ferroheme b -> cytochrome c in the mitochondrion. Cytochrome c apocytochrome-c-lyase, encoded by KLMA_80238.
- 10 ATP [cytoplasm] + 1e-06 CoA [cytoplasm] + 10 H2O [cytoplasm] + 1e-06 NAD [cytoplasm] + 1e-06 NADP(+) [cytoplasm] + 1e-06 glutathione [cytoplasm] + 1e-06 THF [cytoplasm] + 1e-06 FAD [cytoplasm] + 0.02 sulphate [cytoplasm] + 1e-06 3,5-cyclic AMP [cytoplasm] + 1e-06 TTP [cytoplasm] + 0.00099 riboflavin [cytoplasm] + 1e-06 ferroheme b [mitochondrion] + 0.152999 protein [cytoplasm] + 0.407 carbohydrate [cytoplasm] + 0.02949 lipid [cytoplasm] + 0.063 RNA [cytoplasm] + 0.039568 DNA [cytoplasm] -> 10 ADP [cytoplasm] + 10 phosphate [cytoplasm] + biomass [extracellular]. biomass pseudoreaction, no gene assigned.
- 4 H+ + uroporphyrinogen III -> 4 CO2 + coproporphyrinogen III in the mitochondrion. Uroporphyrinogen-III carboxy-lyase, encoded by KLMA_20181.
- 2 H+ + oxygen + coproporphyrinogen III -> 2 CO2 + 2 H2O + protoporphyrinogen in the mitochondrion. Coproporphyrinogen:oxygen oxidoreductase(decarboxylating), encoded by KLMA_40115.
- 3 oxygen + protoporphyrinogen -> protoporphyrin + 3 hydrogen peroxide in the mitochondrion. protoporphyrinogen-IX:oxygen oxidoreductase, encoded by KLMA_70313.
- NAD + (R)-3-hydroxylauroyl-CoA -> H+ + NADH + 3-oxolauroyl-CoA in the mitochondrion. (S)-3-hydroxydodecanoyl-CoA:NAD+ oxidoreductase, encoded by KLMA_70426.
- H+ + NADH + 3-oxolauroyl-CoA -> NAD + (R)-3-hydroxylauroyl-CoA in the mitochondrion. (S)-3-hydroxydodecanoyl-CoA:NAD+ oxidoreductase, encoded by KLMA_70426.
- NAD + (R)-3-hydroxylauroyl-CoA -> H+ + NADH + 3-oxolauroyl-CoA in the mitochondrion. (S)-3-hydroxydodecanoyl-CoA:NAD+ oxidoreductase, encoded by KLMA_30357.
- H+ + NADH + 3-oxolauroyl-CoA -> NAD + (R)-3-hydroxylauroyl-CoA in the mitochondrion. (S)-3-hydroxydodecanoyl-CoA:NAD+ oxidoreductase, encoded by KLMA_30357.
- (S)-lactate + 2 ferricytochrome c -> 2 H+ + pyruvate + 2 ferrocytochrome c in the mitochondrion. (S)-Lactate:ferricytochrome-c 2-oxidoreductase, encoded by KLMA_30013.
- 2 ferricytochrome c + (R)-lactate -> 2 H+ + pyruvate + 2 ferrocytochrome c in the mitochondrion. (R)-Lactate:ferricytochrome-c 2-oxidoreductase, encoded by KLMA_40583.
- 2 ferricytochrome c + (R)-lactate -> 2 H+ + pyruvate + 2 ferrocytochrome c in the mitochondrion. (R)-Lactate:ferricytochrome-c 2-oxidoreductase, encoded by KLMA_50301.
- 2 ferricytochrome c + (R)-lactate -> 2 H+ + pyruvate + 2 ferrocytochrome c in the mitochondrion. (R)-Lactate:ferricytochrome-c 2-oxidoreductase, encoded by KLMA_60482.
- 2 H2O + 2 ferricytochrome c -> 2 H+ + 2 ferrocytochrome c + hydrogen peroxide in the mitochondrion. ferrocytochrome-c:hydrogen-peroxide oxidoreductase, encoded by KLMA_50260.
- NAD + isocitrate -> CO2 + NADH + 2-oxoglutarate in the mitochondrion. Isocitrate:NAD+ oxidoreductase (decarboxylating), encoded by KLMA_20575.
- isocitrate -> H2O + cis-aconitate in the mitochondrion. isocitrate hydro-lyase (cis-aconitate-forming), encoded by KLMA_10153.
- H2O + cis-aconitate -> isocitrate in the mitochondrion. isocitrate hydro-lyase (cis-aconitate-forming), encoded by KLMA_30312.
- isocitrate -> H2O + cis-aconitate in the mitochondrion. isocitrate hydro-lyase (cis-aconitate-forming), encoded by KLMA_30312.
- NAD + enzyme N6-(dihydrolipoyl)lysine -> H+ + NADH + enzyme N6-(lipoyl)lysine in the mitochondrion. enzyme N6-(dihydrolipoyl)lysine:NAD+ oxidoreductase, encoded by KLMA_60420.
- H+ + NADH + enzyme N6-(lipoyl)lysine -> NAD + enzyme N6-(dihydrolipoyl)lysine in the mitochondrion. enzyme N6-(dihydrolipoyl)lysine:NAD+ oxidoreductase, encoded by KLMA_60420.
- homoisocitrate -> H2O + but-1-ene-1,2,4-tricarboxylic acid in the mitochondrion. Homoisocitrate hydro-lyase, encoded by KLMA_30527.
- H2O + 5,10-methenyl-THF -> H+ + 10-formyl-THF in the mitochondrion. 5,10-Methenyltetrahydrofolate 5-hydrolase (decyclizing), encoded by KLMA_60087.
- 10-formyl-THF + Met-tRNA(Met) -> H+ + THF + fMet-tRNA(fMet) in the mitochondrion. 10-Formyltetrahydrofolate:L-methionyl-tRNA N-formyltransferase, encoded by KLMA_20043.
- NAD + L-glycine + THF -> CO2 + 2 H+ + NADH + 5,10-methylenetetrahydrofolate + ammonium in the mitochondrion. glycine synthase;, encoded by KLMA_50333.
- NAD + L-glycine + THF -> CO2 + 2 H+ + NADH + 5,10-methylenetetrahydrofolate + ammonium in the mitochondrion. glycine synthase;, encoded by KLMA_60420.
- ATP + THF + formate -> 2 H+ + ADP + phosphate + 10-formyl-THF in the mitochondrion. Formate:tetrahydrofolate ligase (ADP-forming), encoded by KLMA_60087.
- H+ + 10-formyl-THF -> H2O + 5,10-methenyl-THF in the mitochondrion. 5,10-Methenyltetrahydrofolate 5-hydrolase (decyclizing), encoded by KLMA_60087.
- H2O + 5,10-methenyl-THF -> H+ + 10-formyl-THF in the mitochondrion. 5,10-Methenyltetrahydrofolate 5-hydrolase (decyclizing), encoded by KLMA_70359.
- H+ + 10-formyl-THF -> H2O + 5,10-methenyl-THF in the mitochondrion. 5,10-Methenyltetrahydrofolate 5-hydrolase (decyclizing), encoded by KLMA_70359.
- ATP + THF + formate -> 2 H+ + ADP + phosphate + 10-formyl-THF in the mitochondrion. Formate:tetrahydrofolate ligase (ADP-forming), encoded by KLMA_70359.
- CDP-diacylglycerol + L-serine -> CMP + phosphatidyl-L-serine in the mitochondrion. CDP-diacylglycerol:L-serine 3-phosphatidyltransferase, encoded by KLMA_20262.
- phosphatidyl-L-serine -> CO2 + phosphatidylethanolamine in the mitochondrion. Phsophatidyl-L-serine carboxy-lyase, encoded by KLMA_20751.
- phosphatidylethanolamine + G00141 -> diglyceride + G00151 in the mitochondrion. G00141[m]+phosphatidylethanolamine[m]=>diglyceride[m]+G00151[m], encoded by KLMA_50071.
- phosphatidylethanolamine + 6-O-[alpha-D-mannosyl-(1->4)-alpha-D-glucosaminyl]-O-acyl-1-phosphatidyl-1D-myo-inositol -> 6-O-{2-O-[(2-aminoethyl)phosphoryl]-alpha-D-mannosyl-(1->4)-alpha-D-glucosaminyl}-O-acyl-1-phosphatidyl-1D-myo-inositol + diglyceride in the mitochondrion. 6-O-[alpha-D-mannosyl-(1->4)-alpha-D-glucosaminyl]-O-acyl-1-phosphatidyl-1D-myo-inositol[m]+phosphatidylethanolamine[m]=>6-O-{2-O-[(2-aminoethyl)phosphoryl]-alpha-D-mannosyl-(1->4)-alpha-D-glucosaminyl}-O-acyl-1-phosphatidyl-1D-myo-inositol[m]+diglyceride[m], encoded by KLMA_50250.
- G10617 + 6-O-{2-O-[(2-aminoethyl)phosphoryl]-alpha-D-mannosyl-(1->4)-alpha-D-glucosaminyl}-O-acyl-1-phosphatidyl-1D-myo-inositol -> 6-O-{alpha-D-mannosyl-(1->6)-2-O-[(2-aminoethyl)phosphoryl]-alpha-D-mannosyl-(1->4)-alpha-D-glucosaminyl}-O-acyl-1-phosphatidyl-1D-myo-inositol + G10622 in the mitochondrion. 6-O-{2-O-[(2-aminoethyl)phosphoryl]-alpha-D-mannosyl-(1->4)-alpha-D-glucosaminyl}-O-acyl-1-phosphatidyl-1D-myo-inositol[m]+G10617[m]=>6-O-{alpha-D-mannosyl-(1->6)-2-O-[(2-aminoethyl)phosphoryl]-alpha-D-mannosyl-(1->4)-alpha-D-glucosaminyl}-O-acyl-1-phosphatidyl-1D-myo-inositol[m]+G10622[m], encoded by KLMA_60113.
- 6-O-{alpha-D-mannosyl-(1->6)-2-O-[(2-aminoethyl)phosphoryl]-alpha-D-mannosyl-(1->4)-alpha-D-glucosaminyl}-O-acyl-1-phosphatidyl-1D-myo-inositol + G10617 -> 6-O-{alpha-D-mannosyl-(1->2)-alpha-D-mannosyl-(1->6)-2-O-[(2-aminoethyl)phosphoryl]-alpha-D-mannosyl-(1->4)-alpha-D-glucosaminyl}-O-acyl-1-phosphatidyl-1D-myo-inositol + G10622 in the mitochondrion. 6-O-{alpha-D-mannosyl-(1->6)-2-O-[(2-aminoethyl)phosphoryl]-alpha-D-mannosyl-(1->4)-alpha-D-glucosaminyl}-O-acyl-1-phosphatidyl-1D-myo-inositol[m]+G10617[m]=>6-O-{alpha-D-mannosyl-(1->2)-alpha-D-mannosyl-(1->6)-2-O-[(2-aminoethyl)phosphoryl]-alpha-D-mannosyl-(1->4)-alpha-D-glucosaminyl}-O-acyl-1-phosphatidyl-1D-myo-inositol[m]+G10622[m], encoded by KLMA_60009.
- 6-O-{alpha-D-mannosyl-(1->2)-alpha-D-mannosyl-(1->6)-2-O-[(2-aminoethyl)phosphoryl]-alpha-D-mannosyl-(1->4)-alpha-D-glucosaminyl}-O-acyl-1-phosphatidyl-1D-myo-inositol + G10617 -> G10622 + G00140 in the mitochondrion. 6-O-{alpha-D-mannosyl-(1->2)-alpha-D-mannosyl-(1->6)-2-O-[(2-aminoethyl)phosphoryl]-alpha-D-mannosyl-(1->4)-alpha-D-glucosaminyl}-O-acyl-1-phosphatidyl-1D-myo-inositol[m]+G10617[m]=>G00140[m]+G10622[m], encoded by KLMA_10289.
- phosphatidyl-L-serine -> CO2 + phosphatidylethanolamine in the mitochondrion. Phsophatidyl-L-serine carboxy-lyase, encoded by KLMA_30194.
- ATP + L-valine + tRNA(Val), mitochondrial -> diphosphate + AMP + Val-tRNA(Val) in the mitochondrion. L-Valine:tRNAVal ligase (AMP-forming), encoded by KLMA_50431.
- 3 H+ + (2S,3R)-3-hydroxybutane-1,2,3-tricarboxylic acid -> H2O + (Z)-but-2-ene-1,2,3-tricarboxylate in the mitochondrion. (2S,3R)-3-Hydroxybutane-1,2,3-tricarboxylate hydro-lyase, encoded by KLMA_10153.
- H2O + (Z)-but-2-ene-1,2,3-tricarboxylate -> 3 H+ + (2S,3R)-3-hydroxybutane-1,2,3-tricarboxylic acid in the mitochondrion. (2S,3R)-3-Hydroxybutane-1,2,3-tricarboxylate hydro-lyase, encoded by KLMA_10153.
- 3 H+ + (2S,3R)-3-hydroxybutane-1,2,3-tricarboxylic acid -> H2O + (Z)-but-2-ene-1,2,3-tricarboxylate in the mitochondrion. (2S,3R)-3-Hydroxybutane-1,2,3-tricarboxylate hydro-lyase, encoded by KLMA_30312.
- H2O + (Z)-but-2-ene-1,2,3-tricarboxylate -> 3 H+ + (2S,3R)-3-hydroxybutane-1,2,3-tricarboxylic acid in the mitochondrion. (2S,3R)-3-Hydroxybutane-1,2,3-tricarboxylate hydro-lyase, encoded by KLMA_30312.
- CoA + [dihydrolipoyllysine-residue succinyltransferase] S-succinyldihydrolipoyllysine -> H+ + enzyme N6-(dihydrolipoyl)lysine + succinyl-CoA in the mitochondrion. succinyl-CoA:enzyme N6-(dihydrolipoyl)lysine S-succinyltransferase, encoded by KLMA_50493.
- H+ + acetaldehyde + NADPH -> NADP(+) + ethanol in the mitochondrion. Ethanol:NADP+ oxidoreductase, encoded by KLMA_40220.
- H+ + acetaldehyde + NADPH -> NADP(+) + ethanol in the mitochondrion. Ethanol:NADP+ oxidoreductase, encoded by KLMA_80306.
- H+ + acetaldehyde + NADPH -> NADP(+) + ethanol in the mitochondrion. Ethanol:NADP+ oxidoreductase, encoded by KLMA_20158.
- H+ + acetaldehyde + NADPH -> NADP(+) + ethanol in the mitochondrion. Ethanol:NADP+ oxidoreductase, encoded by KLMA_80339.
- H+ + acetaldehyde + NADPH -> NADP(+) + ethanol in the mitochondrion. Ethanol:NADP+ oxidoreductase, encoded by KLMA_60425.
- H+ + acetaldehyde + NADH -> NAD + ethanol in the mitochondrion. ethanol:NAD+ oxidoreductase, encoded by KLMA_40102.
- H+ + acetaldehyde + NADH -> NAD + ethanol in the mitochondrion. ethanol:NAD+ oxidoreductase, encoded by KLMA_40220.
- H+ + acetaldehyde + NADH -> NAD + ethanol in the mitochondrion. ethanol:NAD+ oxidoreductase, encoded by KLMA_80306.
- H+ + acetaldehyde + NADH -> NAD + ethanol in the mitochondrion. ethanol:NAD+ oxidoreductase, encoded by KLMA_20158.
- H+ + acetaldehyde + NADH -> NAD + ethanol in the mitochondrion. ethanol:NAD+ oxidoreductase, encoded by KLMA_20005.
- H+ + acetaldehyde + NADH -> NAD + ethanol in the mitochondrion. ethanol:NAD+ oxidoreductase, encoded by KLMA_50315.
- H+ + acetaldehyde + NADH -> NAD + ethanol in the mitochondrion. ethanol:NAD+ oxidoreductase, encoded by KLMA_40624.
- ubiquinone-6 + FADH2 -> H+ + ubiquinol-6 + FAD in the mitochondrion. Succinate:ubiquinone oxidoreductase, encoded by KLMA_80408 and KLMA_20466 and KLMA_50550 and KLMA_30124.
- H+ + ubiquinol-6 + FAD -> ubiquinone-6 + FADH2 in the mitochondrion. Succinate:ubiquinone oxidoreductase, encoded by KLMA_80408 and KLMA_20466 and KLMA_50550 and KLMA_30124.
- H2O + 6-O-phosphono-D-glucono-1,5-lactone -> H+ + 6-phospho-D-gluconate in the mitochondrion. 6-Phospho-D-glucono-1,5-lactone lactonohydrolase, encoded by KLMA_70192.
- H2O + 6-O-phosphono-D-glucono-1,5-lactone -> H+ + 6-phospho-D-gluconate in the mitochondrion. 6-Phospho-D-glucono-1,5-lactone lactonohydrolase, encoded by KLMA_10331.
- ATP + D-gluconic acid -> H+ + ADP + 6-phospho-D-gluconate in the cytoplasm. ATP:D-Gluconate 6-phosphotransferase, encoded by KLMA_60382.
- NADP(+) + 6-phospho-D-gluconate -> CO2 + NADPH + D-ribulose 5-phosphate in the cytoplasm. 6-phospho-D-gluconate:NADP+ 2-oxidoreductase (decarboxylating), encoded by KLMA_10468.
- D-ribulose 5-phosphate -> D-ribose 5-phosphate in the cytoplasm. D-ribose-5-phosphate aldose-ketose-isomerase, encoded by KLMA_80221.
- ATP + D-ribose 5-phosphate -> H+ + AMP + PRPP in the cytoplasm. ATP:D-ribose-5-phosphate diphosphotransferase, encoded by KLMA_40524.
- H2O + PRPP + L-glutamine -> diphosphate + 5-phosphoribosylamine + L-glutamate in the cytoplasm. 5-phosphoribosylamine:diphosphate phospho-alpha-D-ribosyltransferase (glutamate-amidating), encoded by KLMA_10505.
- ATP + L-glycine + 5-phosphoribosylamine -> H+ + ADP + phosphate + 5-phospho-ribosyl-glycineamide in the cytoplasm. 5-Phospho-D-ribosylamine:glycine ligase (ADP-forming), encoded by KLMA_30697.
- H+ + 5-phospho-ribosyl-glycineamide + 10-formyl-THF -> THF + 5-phosphoribosyl-N-formylglycineamide in the cytoplasm. 10-Formyltetrahydrofolate:5'-phosphoribosylglycinamide formyltransferase, encoded by KLMA_30697.
- ATP + H2O + L-glutamine + 5-phosphoribosyl-N-formylglycineamide -> H+ + ADP + phosphate + L-glutamate + 5-phosphoribosyl-N-formylglycineamidine in the cytoplasm. 5'-Phosphoribosylformylglycinamide:L-glutamine amido-ligase (ADP-forming), encoded by KLMA_50283.
- ATP + 5-phosphoribosyl-N-formylglycineamidine -> H+ + ADP + phosphate + 5-phosphoribosyl-5-aminoimidazole in the cytoplasm. 2-(Formamido)-N1-(5-phosphoribosyl)acetamidine cyclo-ligase (ADP-forming), encoded by KLMA_30697.
- CO2 + 5-phosphoribosyl-5-aminoimidazole -> 2 H+ + phosphoribosyl-carboxy-aminoimidazole in the cytoplasm. 1-(5-phospho-D-ribosyl)-5-amino-4-imidazolecarboxylate carboxy-lyase, encoded by KLMA_20598.
- ATP + L-aspartate + phosphoribosyl-carboxy-aminoimidazole -> H+ + ADP + phosphate + 5-phosphoribosyl-4-(N-succinocarboxamide)-5-aminoimidazole in the cytoplasm. 1-(5-Phosphoribosyl)-5-amino-4-carboxyimidazole:L-aspartate ligase (ADP-forming), encoded by KLMA_10189.
- 5-phosphoribosyl-4-(N-succinocarboxamide)-5-aminoimidazole -> fumarate + AICAR in the cytoplasm. 1-(5'-Phosphoribosyl)-5-amino-4-(N-succinocarboxamide)-imidazole AMP-lyase, encoded by KLMA_30075.
- diphosphate + AICAR -> PRPP + 5-amino-4-imidazolecarboxyamide in the cytoplasm. 1-(5'-Phosphoribosyl)-5-amino-4-imidazolecarboxamide:pyrophosphate phosphoribosyltransferase, encoded by KLMA_40587.
- PRPP + orotate -> diphosphate + orotidine 5-(dihydrogen phosphate) in the cytoplasm. Orotidine-5'-phosphate:diphosphate phospho-alpha-D-ribosyl-transferase, encoded by KLMA_10731.
- H+ + orotidine 5-(dihydrogen phosphate) -> CO2 + UMP in the cytoplasm. orotidine-5'-phosphate carboxy-lyase (UMP-forming), encoded by KLMA_10731.
- ATP + UMP -> ADP + UDP in the cytoplasm. ATP:UMP phosphotransferase, encoded by KLMA_40365.
- H2O + UMP -> phosphate + uridine in the cytoplasm. Uridine 5'-monophosphate phosphohydrolase, encoded by KLMA_30643.
- ATP + uridine -> H+ + ADP + UMP in the cytoplasm. ATP:uridine 5'-phosphotransferase, encoded by KLMA_50229.
- H2O + UMP -> phosphate + uridine in the cytoplasm. Uridine 5'-monophosphate phosphohydrolase, encoded by KLMA_30679.
- ATP + uridine -> H+ + ADP + UMP in the cytoplasm. ATP:uridine 5'-phosphotransferase, encoded by KLMA_60464.
- diphosphate + UMP -> PRPP + uracil in the cytoplasm. UMP:diphosphate phospho-alpha-D-ribosyltransferase, encoded by KLMA_10735.
- PRPP + orotate -> diphosphate + orotidine 5-(dihydrogen phosphate) in the cytoplasm. Orotidine-5'-phosphate:diphosphate phospho-alpha-D-ribosyl-transferase, encoded by KLMA_10587.
- diphosphate + orotidine 5-(dihydrogen phosphate) -> PRPP + orotate in the cytoplasm. Orotidine-5'-phosphate:diphosphate phospho-alpha-D-ribosyl-transferase, encoded by KLMA_10731.
- succinate + orotate -> fumarate + (S)-dihydroorotate in the cytoplasm. (S)-Dihydroorotate:oxygen oxidoreductase, encoded by KLMA_10832.
- fumarate + (S)-dihydroorotate -> succinate + orotate in the cytoplasm. (S)-Dihydroorotate:oxygen oxidoreductase, encoded by KLMA_10832.
- succinate + orotate -> fumarate + (S)-dihydroorotate in the cytoplasm. (S)-Dihydroorotate:oxygen oxidoreductase, encoded by KLMA_30480.
- fumarate + (S)-dihydroorotate -> succinate + orotate in the cytoplasm. (S)-Dihydroorotate:oxygen oxidoreductase, encoded by KLMA_30480.
- H+ + ammonium + succinate + 2-oxobutanoate -> H2O + O-succinyl-L-homoserine in the cytoplasm. O-Succinyl-L-homoserine succinate-lyase (deaminating; 2-oxobutanoate-forming), encoded by KLMA_80406.
- H2O + O-succinyl-L-homoserine -> H+ + ammonium + succinate + 2-oxobutanoate in the cytoplasm. O-Succinyl-L-homoserine succinate-lyase (deaminating; 2-oxobutanoate-forming), encoded by KLMA_80406.
- H+ + ammonium + succinate + 2-oxobutanoate -> H2O + O-succinyl-L-homoserine in the cytoplasm. O-Succinyl-L-homoserine succinate-lyase (deaminating; 2-oxobutanoate-forming), encoded by KLMA_40510.
- H2O + O-succinyl-L-homoserine -> H+ + ammonium + succinate + 2-oxobutanoate in the cytoplasm. O-Succinyl-L-homoserine succinate-lyase (deaminating; 2-oxobutanoate-forming), encoded by KLMA_40510.
- CO2 + NADH + 2-oxobutanoate -> NAD + D-erythro-3-methylmalate in the cytoplasm. (2R,3S)-3-methylmalate:NAD+ oxidoreductase, encoded by KLMA_20483.
- ammonium + 2-oxobutanoate -> H+ + H2O + 2-aminobut-2-enoate in the cytoplasm. 2-Aminobut-2-enoate aminohydrolase (spontaneous), encoded by KLMA_20354.
- H+ + H2O + 2-aminobut-2-enoate -> ammonium + 2-oxobutanoate in the cytoplasm. 2-Aminobut-2-enoate aminohydrolase (spontaneous), encoded by KLMA_20354.
- ammonium + 2-oxobutanoate -> H+ + H2O + 2-aminobut-2-enoate in the cytoplasm. 2-Aminobut-2-enoate aminohydrolase (spontaneous), encoded by KLMA_80406.
- H+ + H2O + 2-aminobut-2-enoate -> ammonium + 2-oxobutanoate in the cytoplasm. 2-Aminobut-2-enoate aminohydrolase (spontaneous), encoded by KLMA_80406.
- hydrogen sulfide + O-succinyl-L-homoserine -> succinate + L-homocysteine in the cytoplasm. O4-succinyl-L-homoserine:hydrogen sulfide S-(3-amino-3-carboxypropyl)transferase;, encoded by KLMA_40510.
- pyruvate + ammonium + L-homocysteine -> H2O + cystathionine in the cytoplasm. Cystathionine L-homocysteine-lyase (deaminating), encoded by KLMA_30325.
- H2O + cystathionine -> pyruvate + ammonium + L-homocysteine in the cytoplasm. Cystathionine L-homocysteine-lyase (deaminating), encoded by KLMA_30325.
- L-homocysteine + L-serine -> H2O + L-cystathionine in the cytoplasm. L-serine hydro-lyase (adding homocysteine; L-cystathionine-forming), encoded by KLMA_20288.
- H2O + L-cystathionine -> ammonium + 2-oxobutanoate + L-cysteine in the cytoplasm. L-cystathionine cysteine-lyase (deaminating; 2-oxobutanoate-forming), encoded by KLMA_20354.
- H2O + L-cysteine -> H+ + pyruvate + ammonium + hydrogen sulfide in the cytoplasm. L-Cysteine hydrogen-sulfide-lyase (deaminating; pyruvate-forming), encoded by KLMA_20354.
- H+ + pyruvate + ammonium + hydrogen sulfide -> H2O + L-cysteine in the cytoplasm. L-Cysteine hydrogen-sulfide-lyase (deaminating; pyruvate-forming), encoded by KLMA_20354.
- H2O + L-cysteine -> H+ + pyruvate + ammonium + hydrogen sulfide in the cytoplasm. L-Cysteine hydrogen-sulfide-lyase (deaminating; pyruvate-forming), encoded by KLMA_80406.
- H+ + pyruvate + ammonium + hydrogen sulfide -> H2O + L-cysteine in the cytoplasm. L-Cysteine hydrogen-sulfide-lyase (deaminating; pyruvate-forming), encoded by KLMA_80406.
- H2O + L-cysteine -> H+ + pyruvate + ammonium + hydrogen sulfide in the cytoplasm. L-Cysteine hydrogen-sulfide-lyase (deaminating; pyruvate-forming), encoded by KLMA_30325.
- H+ + pyruvate + ammonium + hydrogen sulfide -> H2O + L-cysteine in the cytoplasm. L-Cysteine hydrogen-sulfide-lyase (deaminating; pyruvate-forming), encoded by KLMA_30325.
- 2-oxoglutarate + L-cysteine -> L-glutamate + mercaptopyruvate in the cytoplasm. L-Cysteine:2-oxoglutarate aminotransferase, encoded by KLMA_20153.
- H2O + NADP(+) + L-glutamate -> H+ + NADPH + 2-oxoglutarate + ammonium in the cytoplasm. L-Glutamate:NADP+ oxidoreductase (deaminating), encoded by KLMA_50019.
- 2 H+ + NADPH + 2-oxoglutarate -> H2O + NADP(+) + 2,5-dioxopentanoate in the cytoplasm. 2,5-dioxopentanoate:NADP+ 5-oxidoreductase, encoded by KLMA_20673.
- H2O + acetaldehyde + NADP(+) -> 2 H+ + acetate + NADPH in the cytoplasm. Acetaldehyde:NADP+ oxidoreductase, encoded by KLMA_20673.
- ATP + acetate + CoA -> acetyl-CoA + AMP + diphosphate in the cytoplasm. Acetate:CoA ligase (AMP-forming), encoded by KLMA_30602.
- acetyl-CoA + ethanol -> CoA + ethyl acetate in the cytoplasm. alcohol acetyltransferase (ethanol), encoded by KLMA_30203.
- H2O + ethyl acetate -> H+ + acetate + ethanol in the cytoplasm. ethyl acetate-hydrolyzing esterase, encoded by KLMA_20604.
- ATP + acetate + CoA -> acetyl-CoA + AMP + diphosphate in the cytoplasm. Acetate:CoA ligase (AMP-forming), encoded by KLMA_50533.
- acetyl-CoA + oxaloacetate + H2O -> H+ + CoA + citrate in the cytoplasm. acetyl-CoA:oxaloacetate C-acetyltransferase (thioester-hydrolysing), encoded by KLMA_20105.
- acetyl-CoA + oxaloacetate + H2O -> H+ + CoA + citrate in the cytoplasm. acetyl-CoA:oxaloacetate C-acetyltransferase (thioester-hydrolysing), encoded by KLMA_70444.
- acetyl-CoA + alpha-D-glucosamine 6-phosphate -> 2 H+ + CoA + N-acetyl-D-glucosamine 6-phosphate in the cytoplasm. acetyl-CoA:D-glucosamine-6-phosphate N-acetyltransferase, encoded by KLMA_20768.
- 2 H+ + N-acetyl-D-glucosamine 6-phosphate -> N-acetyl-alpha-D-glucosamine 1-phosphate in the cytoplasm. N-Acetyl-D-glucosamine 1-phosphate 1,6-phosphomutase, encoded by KLMA_80026.
- UTP + N-acetyl-alpha-D-glucosamine 1-phosphate -> H+ + diphosphate + UDP-N-acetyl-alpha-D-glucosamine in the cytoplasm. UTP:N-acetyl-alpha-D-glucosamine-1-phosphate uridylyltransferase, encoded by KLMA_20643.
- UDP-N-acetyl-alpha-D-glucosamine -> UDP-N-acetyl-D-galactosamine in the cytoplasm. UDP-N-acetyl-D-glucosamine 4-epimerase, encoded by KLMA_20332.
- UDP-N-acetyl-D-galactosamine -> UDP-N-acetyl-alpha-D-glucosamine in the cytoplasm. UDP-N-acetyl-D-glucosamine 4-epimerase, encoded by KLMA_20332.
- UDP-N-acetyl-alpha-D-glucosamine -> H+ + UDP + chitin in the cytoplasm. UDP-N-acetyl-alpha-D-glucosamine[c] => chitin[c]+UDP[c], encoded by KLMA_40217.
- H2O + chitin -> N-acetyl-D-glucosamine in the cytoplasm. chitin[c]+H2O[c]<=>N-acetyl-D-glucosamine[c], encoded by KLMA_10216.
- N-acetyl-D-glucosamine -> H2O + chitin in the cytoplasm. chitin[c]+H2O[c]<=>N-acetyl-D-glucosamine[c], encoded by KLMA_10216.
- H2O + chitin -> N-acetyl-D-glucosamine in the cytoplasm. chitin[c]+H2O[c]<=>N-acetyl-D-glucosamine[c], encoded by KLMA_20612.
- N-acetyl-D-glucosamine -> H2O + chitin in the cytoplasm. chitin[c]+H2O[c]<=>N-acetyl-D-glucosamine[c], encoded by KLMA_20612.
- 1.5925 mannan + 1.274 amylose + 0.05749 trehalose + 3.0444 (1->3)-beta-D-glucan + 0.14061 chitin -> carbohydrate in the cytoplasm. carbohydrate pseudoreaction, no gene assigned.
- UDP-N-acetyl-alpha-D-glucosamine -> H+ + UDP + chitin in the cytoplasm. UDP-N-acetyl-alpha-D-glucosamine[c] => chitin[c]+UDP[c], encoded by KLMA_10658.
- UDP-N-acetyl-alpha-D-glucosamine -> H+ + UDP + chitin in the cytoplasm. UDP-N-acetyl-alpha-D-glucosamine[c] => chitin[c]+UDP[c], encoded by KLMA_10656.
- UDP-N-acetyl-alpha-D-glucosamine + dolichyl phosphate -> UMP + G00001 in the cytoplasm. UDP-N-acetyl-D-glucosamine:dolichyl-phosphate N-acetyl-D-glucosamine phosphotransferase, encoded by KLMA_20405.
- UMP + G00001 -> UDP-N-acetyl-alpha-D-glucosamine + dolichyl phosphate in the cytoplasm. UDP-N-acetyl-D-glucosamine:dolichyl-phosphate N-acetyl-D-glucosamine phosphotransferase, encoded by KLMA_20405.
- UDP-D-glucose + dolichyl phosphate -> UDP + dolichyl beta-D-glucosyl phosphate in the cytoplasm. UDPglucose:dolichyl-phosphate beta-D-glucosyltransferase, encoded by KLMA_70223.
- GDP-alpha-D-mannose + dolichyl phosphate -> GDP + dolichyl D-mannosyl phosphate in the cytoplasm. GDPmannose:dolichyl-phosphate O-beta-D-mannosyltransferase, encoded by KLMA_40471.
- dolichyl D-mannosyl phosphate -> H+ + mannan + dolichyl phosphate in the cytoplasm. dolichyl D-mannosyl phosphate[c]<=>dolichyl phosphate[c]+mannan[c], encoded by KLMA_20657.
- H+ + mannan + dolichyl phosphate -> dolichyl D-mannosyl phosphate in the cytoplasm. dolichyl D-mannosyl phosphate[c]<=>dolichyl phosphate[c]+mannan[c], encoded by KLMA_20657.
- dolichyl D-mannosyl phosphate -> H+ + mannan + dolichyl phosphate in the cytoplasm. dolichyl D-mannosyl phosphate[c]<=>dolichyl phosphate[c]+mannan[c], encoded by KLMA_30233.
- H+ + mannan + dolichyl phosphate -> dolichyl D-mannosyl phosphate in the cytoplasm. dolichyl D-mannosyl phosphate[c]<=>dolichyl phosphate[c]+mannan[c], encoded by KLMA_30233.
- dolichyl D-mannosyl phosphate -> H+ + mannan + dolichyl phosphate in the cytoplasm. dolichyl D-mannosyl phosphate[c]<=>dolichyl phosphate[c]+mannan[c], encoded by KLMA_40486.
- H+ + mannan + dolichyl phosphate -> dolichyl D-mannosyl phosphate in the cytoplasm. dolichyl D-mannosyl phosphate[c]<=>dolichyl phosphate[c]+mannan[c], encoded by KLMA_40486.
- dolichyl D-mannosyl phosphate -> H+ + mannan + dolichyl phosphate in the cytoplasm. dolichyl D-mannosyl phosphate[c]<=>dolichyl phosphate[c]+mannan[c], encoded by KLMA_40257.
- H+ + mannan + dolichyl phosphate -> dolichyl D-mannosyl phosphate in the cytoplasm. dolichyl D-mannosyl phosphate[c]<=>dolichyl phosphate[c]+mannan[c], encoded by KLMA_40257.
- dolichyl D-mannosyl phosphate -> H+ + mannan + dolichyl phosphate in the cytoplasm. dolichyl D-mannosyl phosphate[c]<=>dolichyl phosphate[c]+mannan[c], encoded by KLMA_30539.
- H+ + mannan + dolichyl phosphate -> dolichyl D-mannosyl phosphate in the cytoplasm. dolichyl D-mannosyl phosphate[c]<=>dolichyl phosphate[c]+mannan[c], encoded by KLMA_30539.
- UDP-N-acetyl-alpha-D-glucosamine + dolichyl phosphate -> UMP + N-acetyl-D-diglucosaminyldiphosphodolichol in the cytoplasm. UDP-N-acetyl-glucosamine-1-P transferase, no gene assigned.
- 0.92808 AMP + 0.58651 CMP + 0.64069 GMP + 0.78947 UMP -> RNA in the cytoplasm. RNA pseudoreaction, no gene assigned.
- UDP-N-acetyl-alpha-D-glucosamine + N-acetyl-D-diglucosaminyldiphosphodolichol -> UDP + N,N-diacetylchitobiosyldiphosphodolichol in the cytoplasm. UDP-GlcNAc transferase, no gene assigned.
- GDP-alpha-D-mannose + N,N-diacetylchitobiosyldiphosphodolichol -> GDP + alpha-D-mannosyldiacetylchitobiosyldiphosphodolichol in the cytoplasm. Mannosyltransferase, no gene assigned.
- GDP-alpha-D-mannose + alpha-D-mannosyldiacetylchitobiosyldiphosphodolichol -> GDP + Mannose(2)GlucoseNAc(2)-PP-dolichol in the cytoplasm. alpha-1,3-mannosyltransferase, no gene assigned.
- GDP-alpha-D-mannose + Mannose(2)GlucoseNAc(2)-PP-dolichol -> GDP + Mannose(3)GlucoseNAc(2)-PP-dolichol in the cytoplasm. alpha-1,6-mannosyltransferase, no gene assigned.
- GDP-alpha-D-mannose + Mannose(3)GlucoseNAc(2)-PP-dolichol -> GDP + Mannose(4)GlucoseNAc(2)-PP-dolichol in the cytoplasm. alpha-1,2-mannosyltransferase, no gene assigned.
- GDP-alpha-D-mannose + Mannose(4)GlucoseNAc(2)-PP-dolichol -> GDP + Mannose(5)GlucoseNAc(2)-PP-dolichol in the cytoplasm. alpha-1,2-mannosyltransferase, no gene assigned.
- H+ + GDP + mannan -> GDP-alpha-D-mannose in the cytoplasm. GDP-alpha-D-mannose[c]<=>GDP[c]+mannan[c], encoded by KLMA_10707.
- GDP-alpha-D-mannose -> H+ + GDP + mannan in the cytoplasm. GDP-alpha-D-mannose[c]<=>GDP[c]+mannan[c], encoded by KLMA_10707.
- H+ + GDP + mannan -> GDP-alpha-D-mannose in the cytoplasm. GDP-alpha-D-mannose[c]<=>GDP[c]+mannan[c], encoded by KLMA_80049.
- GDP-alpha-D-mannose -> H+ + GDP + mannan in the cytoplasm. GDP-alpha-D-mannose[c]<=>GDP[c]+mannan[c], encoded by KLMA_80049.
- mannan + G10614 -> G10620 + G10737 in the cytoplasm. G10614[c]+mannan[c]<=>G10620[c]+G10737[c], encoded by KLMA_70427.
- G00003 + G10620 -> G00002 + G10614 in the cytoplasm. G00002[c]+G10614[c]<=>G00003[c]+G10620[c], encoded by KLMA_80292.
- G00002 + G10619 -> G00001 + G10610 in the cytoplasm. G00001[c]+G10610[c]<=>G00002[c]+G10619[c], encoded by KLMA_40126 and KLMA_50144.
- G00001 + G10610 -> G00002 + G10619 in the cytoplasm. G00001[c]+G10610[c]<=>G00002[c]+G10619[c], encoded by KLMA_40126 and KLMA_50144.
- G00002 + G10614 -> G00003 + G10620 in the cytoplasm. G00002[c]+G10614[c]<=>G00003[c]+G10620[c], encoded by KLMA_80292.
- G00003 + G10614 -> G10620 + G00004 in the cytoplasm. G00003[c]+G10614[c]<=>G00004[c]+G10620[c], encoded by KLMA_40539.
- G10620 + G00004 -> G00003 + G10614 in the cytoplasm. G00003[c]+G10614[c]<=>G00004[c]+G10620[c], encoded by KLMA_40539.
- G10614 + G00005 -> G10620 + G10526 in the cytoplasm. GDP-mannose:glycolipid 1,2-alpha-D-mannosyltransferase, encoded by KLMA_80151.
- G10620 + G10526 -> G10614 + G00005 in the cytoplasm. GDP-mannose:glycolipid 1,2-alpha-D-mannosyltransferase, encoded by KLMA_80151.
- G10620 + G00005 -> G10614 + G00004 in the cytoplasm. G00004[c]+G10614[c]<=>G00005[c]+G10620[c], encoded by KLMA_40539.
- G10614 + G00004 -> G10620 + G00005 in the cytoplasm. G00004[c]+G10614[c]<=>G00005[c]+G10620[c], encoded by KLMA_40539.
- G10620 + G00006 -> G10614 + G10526 in the cytoplasm. GDP-mannose:glycolipid 1,2-alpha-D-mannosyltransferase, encoded by KLMA_80151.
- G10614 + G10526 -> G10620 + G00006 in the cytoplasm. GDP-mannose:glycolipid 1,2-alpha-D-mannosyltransferase, encoded by KLMA_80151.
- G00006 + G10617 -> G10622 + G10595 in the cytoplasm. G00006[c]+G10617[c]<=>G10595[c]+G10622[c], encoded by KLMA_80379.
- G10622 + G10595 -> G00006 + G10617 in the cytoplasm. G00006[c]+G10617[c]<=>G10595[c]+G10622[c], encoded by KLMA_80379.
- G10595 + G10617 -> G10622 + G10596 in the cytoplasm. G10595[c]+G10617[c]<=>G10596[c]+G10622[c], encoded by KLMA_50609.
- G10622 + G10596 -> G10595 + G10617 in the cytoplasm. G10595[c]+G10617[c]<=>G10596[c]+G10622[c], encoded by KLMA_50609.
- G10617 + G10596 -> G10622 + G10597 in the cytoplasm. G10596[c]+G10617[c]<=>G10597[c]+G10622[c], encoded by KLMA_70199.
- G10622 + G10597 -> G10617 + G10596 in the cytoplasm. G10596[c]+G10617[c]<=>G10597[c]+G10622[c], encoded by KLMA_70199.
- G10617 + G10597 -> G00007 + G10622 in the cytoplasm. G10597[c]+G10617[c]<=>G00007[c]+G10622[c], encoded by KLMA_50609.
- G00007 + G10618 -> G10598 + G10622 in the cytoplasm. G00007[c]+G10618[c]<=>G10598[c]+G10622[c], encoded by KLMA_80037.
- G10598 + G10622 -> G00007 + G10618 in the cytoplasm. G00007[c]+G10618[c]<=>G10598[c]+G10622[c], encoded by KLMA_80037.
- G00007 + G10622 -> G10617 + G10597 in the cytoplasm. G10597[c]+G10617[c]<=>G00007[c]+G10622[c], encoded by KLMA_50609.
- G10617 + 6-(alpha-D-glucosaminyl)-O-acyl-1-phosphatidyl-1D-myo-inositol -> G10622 + 6-O-[alpha-D-mannosyl-(1->4)-alpha-D-glucosaminyl]-O-acyl-1-phosphatidyl-1D-myo-inositol in the cytoplasm. 6-(alpha-D-glucosaminyl)-O-acyl-1-phosphatidyl-1D-myo-inositol[c]+G10617[c]=>6-O-[alpha-D-mannosyl-(1->4)-alpha-D-glucosaminyl]-O-acyl-1-phosphatidyl-1D-myo-inositol[c]+G10622[c], encoded by KLMA_20687.